# Degradation of aromatic compounds - Pannonibacter phragmitetus
KEGG pathway pphr01220
Organism: Pannonibacter phragmitetus (Prokaryotes > Bacteria > Alphaproteobacteria > Pannonibacter)
Derived from the reference map by orthology, which does not show that the pathway is active here.
Class: Pathway map

Microorganisms are known to be capable of degrading diverse chemical substances including man-made chemicals in the environment that are mostly aromatic compounds. This diagram illustrates combination patterns of reaction modules for biodegradation of aromatic compounds, consisting of three main types of ring dihydroxylation modules, followed by meta- or ortho-cleavage modules, together with an optional preprocessing module for converting methyl group to carboxyl group on the aromatic ring.

Xylene degradation, xylene => methylbenzoate (module M00537, partly present):
(1) p-Xylene => 4-Methylbenzyl alcohol. Reaction R05288. No gene is listed for this step.
(2) 4-Methylbenzyl alcohol => p-Tolualdehyde. 4-Methylbenzyl alcohol + NAD+ <=> p-Tolualdehyde + NADH + H+ (R05282, EC 1.1.1.90). Catalysed by aryl-alcohol dehydrogenase: APZ00_17790.
(3) p-Tolualdehyde => Toluate. p-Tolualdehyde + NADP+ + H2O <=> Toluate + NADPH + H+ (R05289, EC 1.2.1.28). Catalysed by benzaldehyde dehydrogenase (NAD): APZ00_17785.
(4) New starting compound: o-Xylene => 2-Methylbenzyl alcohol. Reaction R05442. No gene is listed for this step.
(5) 2-Methylbenzyl alcohol => 2-Methylbenzaldehyde. 2-Methylbenzyl alcohol + NAD+ <=> 2-Methylbenzaldehyde + NADH + H+ (R05348, EC 1.1.1.90). Catalysed by aryl-alcohol dehydrogenase: APZ00_17790.
(6) 2-Methylbenzaldehyde => o-Toluate. 2-Methylbenzaldehyde + NADP+ + H2O <=> o-Toluate + NADPH + H+ (R05663, EC 1.2.1.28). Catalysed by benzaldehyde dehydrogenase (NAD): APZ00_17785.
(7) New starting compound: m-Xylene => 3-Methylbenzyl alcohol. Reaction R05443. No gene is listed for this step.
(8) 3-Methylbenzyl alcohol => 3-Methylbenzaldehyde. 3-Methylbenzyl alcohol + NAD+ <=> 3-Methylbenzaldehyde + NADH + H+ (R05347, EC 1.1.1.90). Catalysed by aryl-alcohol dehydrogenase: APZ00_17790.
(9) 3-Methylbenzaldehyde => m-Methylbenzoate. 3-Methylbenzaldehyde + NADP+ + H2O <=> m-Methylbenzoate + NADPH + H+ (R05664, EC 1.2.1.28). Catalysed by benzaldehyde dehydrogenase (NAD): APZ00_17785.

Catechol ortho-cleavage, catechol => 3-oxoadipate (module M00568, partly present):
(1) Catechol => cis,cis-Muconate. Catechol + Oxygen <=> cis,cis-Muconate (R00817, EC 1.13.11.1). Catalysed by catechol 1,2-dioxygenase: APZ00_02530, APZ00_12195.
(2) cis,cis-Muconate <=> (S)-5-Oxo-2,5-dihydrofuran-2-acetate (R06989, EC 5.5.1.1). Catalysed by muconate cycloisomerase: APZ00_12205.
(3) (S)-5-Oxo-2,5-dihydrofuran-2-acetate => 2-Oxo-2,3-dihydrofuran-5-acetate. Reaction R06990. No gene is listed for this step.
(4) 2-Oxo-2,3-dihydrofuran-5-acetate => 3-Oxoadipate. 2-Oxo-2,3-dihydrofuran-5-acetate + H2O <=> 3-Oxoadipate (R02991, EC 3.1.1.24). Catalysed by 3-oxoadipate enol-lactonase: APZ00_22475.

Toluene degradation, toluene => benzoate (module M00538, partly present):
(1) Toluene => Benzyl alcohol. Reaction R02550. No gene is listed for this step.
(2) Benzyl alcohol => Benzaldehyde. Benzyl alcohol + NAD+ <=> Benzaldehyde + NADH + H+ (R01763, EC 1.1.1.90). Catalysed by aryl-alcohol dehydrogenase: APZ00_17790.
(3) Benzaldehyde => Benzoate. Benzaldehyde + NAD+ + H2O <=> Benzoate + NADH + H+ (R01419, EC 1.2.1.28). Catalysed by benzaldehyde dehydrogenase (NAD): APZ00_17785.

Further reactions:
- 2-Hydroxymuconate <=> gamma-Oxalocrotonate (R03966, EC 5.3.2.6). Catalysed by 4-oxalocrotonate tautomerase: APZ00_11300.
- 2-Hydroxy-2,4-pentadienoate => 4-Hydroxy-2-oxopentanoate. 2-Hydroxy-2,4-pentadienoate + H2O <=> 4-Hydroxy-2-oxopentanoate (R02601, EC 4.2.1.80). Catalysed by 2-keto-4-pentenoate hydratase: APZ00_24150.
- 2-Hydroxy-5-methyl-cis,cis-muconate <=> 2-Oxo-5-methyl-cis-muconate (R05389, EC 5.3.2.6). Catalysed by 4-oxalocrotonate tautomerase: APZ00_11300.
- trans-Cinnamate => cis-3-(3-Carboxyethenyl)-3,5-cyclohexadiene-1,2-diol. trans-Cinnamate + Oxygen + NADH + H+ <=> cis-3-(3-Carboxyethenyl)-3,5-cyclohexadiene-1,2-diol + NAD+ (R06783, EC 1.14.12.19). Catalysed by 3-phenylpropionate/trans-cinnamate dioxygenase ferredoxin reductase component: APZ00_08250, APZ00_12865, APZ00_24840.
- trans-3-Hydroxycinnamate => trans-2,3-Dihydroxycinnamate. trans-3-Hydroxycinnamate + Oxygen + NADH + H+ <=> trans-2,3-Dihydroxycinnamate + H2O + NAD+ (R06787, EC 1.14.13.127). Catalysed by 3-(3-hydroxy-phenyl)propionate hydroxylase: APZ00_24030.
- 2-Hydroxy-5-carboxymethylmuconate semialdehyde => 5-Carboxymethyl-2-hydroxymuconate. 2-Hydroxy-5-carboxymethylmuconate semialdehyde + NAD+ + H2O <=> 5-Carboxymethyl-2-hydroxymuconate + NADH + H+ (R04418, EC 1.2.1.60). Catalysed by 5-carboxymethyl-2-hydroxymuconic-semialdehyde dehydrogenase: APZ00_24515.
- 5-Carboxymethyl-2-hydroxymuconate <=> 5-Carboxy-2-oxohept-3-enedioate (R04379, EC 5.3.3.10). Catalysed by 5-carboxymethyl-2-hydroxymuconate isomerase: APZ00_24520.
- 4-Methylcatechol => 3-Methyl-cis,cis-hexadienedioate. 4-Methylcatechol + Oxygen <=> 3-Methyl-cis,cis-hexadienedioate (R05299, EC 1.13.11.1). Catalysed by catechol 1,2-dioxygenase: APZ00_02530, APZ00_12195.
- 3-Methyl-cis,cis-hexadienedioate <=> 3-Methylmuconolactone (R09229, EC 5.5.1.1). Catalysed by muconate cycloisomerase: APZ00_12205.
- 3,4-Dihydroxybenzoate => 3-Carboxy-cis,cis-muconate. 3,4-Dihydroxybenzoate + Oxygen <=> 3-Carboxy-cis,cis-muconate (R01631, EC 1.13.11.3). Catalysed by protocatechuate 3,4-dioxygenase, alpha subunit: APZ00_22490; protocatechuate 3,4-dioxygenase, beta subunit: APZ00_22485.
- 3-Carboxy-cis,cis-muconate => 2-Carboxy-2,5-dihydro-5-oxofuran-2-acetate. 2-Carboxy-2,5-dihydro-5-oxofuran-2-acetate <=> 3-Carboxy-cis,cis-muconate (R03307, EC 5.5.1.2). Catalysed by 3-carboxy-cis,cis-muconate cycloisomerase: APZ00_22495.
- 2-Carboxy-2,5-dihydro-5-oxofuran-2-acetate => 2-Oxo-2,3-dihydrofuran-5-acetate. 2-Carboxy-2,5-dihydro-5-oxofuran-2-acetate <=> 2-Oxo-2,3-dihydrofuran-5-acetate + CO2 (R03470, EC 4.1.1.44). Catalysed by 4-carboxymuconolactone decarboxylase: APZ00_11810, APZ00_13685, APZ00_22480.
- 4-Hydroxybenzoate => 3,4-Dihydroxybenzoate. 4-Hydroxybenzoate + Oxygen + NADPH + H+ <=> 3,4-Dihydroxybenzoate + NADP+ + H2O (R01298, EC 1.14.13.2). Catalysed by p-hydroxybenzoate 3-monooxygenase: APZ00_15275.
- 3-Hydroxybenzaldehyde => 3-Hydroxybenzoate. 3-Hydroxybenzaldehyde + NAD+ + H2O <=> 3-Hydroxybenzoate + NADH + H+ (R07667, EC 1.2.1.28). Catalysed by benzaldehyde dehydrogenase (NAD): APZ00_17785.
- Phenol => 4-Hydroxybenzoate. 4-Hydroxybenzoate <=> Phenol + CO2 (R01238, EC 4.1.1.61). Catalysed by flavin prenyltransferase: APZ00_11690.
- epsilon-Caprolactone => 6-Hydroxyhexanoic acid. epsilon-Caprolactone + H2O <=> 6-Hydroxyhexanoic acid (R03751, EC 3.1.1.17). Catalysed by gluconolactonase: APZ00_12335, APZ00_20560.
- 2-Chloromaleylacetate => 2-Maleylacetate. 2-Chloromaleylacetate + NADH <=> 2-Maleylacetate + NAD+ + Cl- (R05355, EC 1.3.1.32). Catalysed by maleylacetate reductase: APZ00_19355.
- 3-(3-Hydroxyphenyl)propanoic acid => 3-(2,3-Dihydroxyphenyl)propanoate. 3-(3-Hydroxyphenyl)propanoic acid + Oxygen + NADH + H+ <=> 3-(2,3-Dihydroxyphenyl)propanoate + H2O + NAD+ (R06786, EC 1.14.13.127). Catalysed by 3-(3-hydroxy-phenyl)propionate hydroxylase: APZ00_24030.
- Phenylpropanoate => cis-3-(Carboxy-ethyl)-3,5-cyclo-hexadiene-1,2-diol. Phenylpropanoate + Oxygen + NADH + H+ <=> cis-3-(Carboxy-ethyl)-3,5-cyclo-hexadiene-1,2-diol + NAD+ (R06782, EC 1.14.12.19). Catalysed by 3-phenylpropionate/trans-cinnamate dioxygenase ferredoxin reductase component: APZ00_08250, APZ00_12865, APZ00_24840.
- 1-Hydroxymethylnaphthalene => 1-Naphthaldehyde. 1-Hydroxymethylnaphthalene + NAD+ <=> 1-Naphthaldehyde + NADH + H+ (R06917, EC 1.1.1.1). Catalysed by S-(hydroxymethyl)glutathione dehydrogenase / alcohol dehydrogenase: APZ00_16485; alcohol dehydrogenase, propanol-preferring: APZ00_19560.
- (2-Naphthyl)methanol => 2-Naphthaldehyde. (2-Naphthyl)methanol + NAD+ <=> 2-Naphthaldehyde + NADH + H+ (R06927, EC 1.1.1.1). Catalysed by S-(hydroxymethyl)glutathione dehydrogenase / alcohol dehydrogenase: APZ00_16485; alcohol dehydrogenase, propanol-preferring: APZ00_19560.
- 2-Bromomaleylacetate => 2-Maleylacetate. 2-Bromomaleylacetate + NADH + H+ <=> 2-Maleylacetate + NAD+ + Bromide (R07781, EC 1.3.1.32). Catalysed by maleylacetate reductase: APZ00_19355.
